A KEGG organism pathway
Organism: Bacillus subtilis PY79 (Prokaryotes > Bacteria > Bacilli > Bacillus)
Projected from a reference pathway through KEGG orthologs, so not all of it need apply to this organism.
Only part of this genome's gene assignments is listed here.

Reaction sequence 1
1) Pyruvate => (S)-2-Acetolactate. (S)-2-Acetolactate + CO2 <=> 2 Pyruvate (R00226, EC 2.2.1.6). Catalysed by acetolactate synthase I/II/III large subunit: U712_13970, U712_18080; acetolactate synthase I/III small subunit: U712_13965.
2) (S)-2-Acetolactate <=> 3-Hydroxy-3-methyl-2-oxobutanoic acid (R05071, EC 1.1.1.86). Catalysed by ketol-acid reductoisomerase: U712_13960.
3) 3-Hydroxy-3-methyl-2-oxobutanoic acid <=> (R)-2,3-Dihydroxy-3-methylbutanoate. (R)-2,3-Dihydroxy-3-methylbutanoate + NADP+ <=> 3-Hydroxy-3-methyl-2-oxobutanoic acid + NADPH + H+ (R04440, EC 1.1.1.86). Catalysed by ketol-acid reductoisomerase: U712_13960.
- Alternative to steps 2-3: (S)-2-Acetolactate => (R)-2,3-Dihydroxy-3-methylbutanoate. (R)-2,3-Dihydroxy-3-methylbutanoate + NADP+ <=> (S)-2-Acetolactate + NADPH + H+ (R04439, EC 1.1.1.86). Catalysed by ketol-acid reductoisomerase: U712_13960.
4) (R)-2,3-Dihydroxy-3-methylbutanoate => 3-Methyl-2-oxobutanoic acid. (R)-2,3-Dihydroxy-3-methylbutanoate <=> 3-Methyl-2-oxobutanoic acid + H2O (R04441, EC 4.2.1.9). Catalysed by dihydroxy-acid dehydratase: U712_10570.
5) 3-Methyl-2-oxobutanoic acid => L-Valine. L-Valine + 2-Oxoglutarate <=> 3-Methyl-2-oxobutanoic acid + L-Glutamate (R01214, EC 2.6.1.42). Catalysed by branched-chain amino acid aminotransferase: U712_01215, U712_19475.
6) New starting compound: 2-Oxobutanoate => (S)-2-Aceto-2-hydroxybutanoate. Pyruvate + 2-Oxobutanoate <=> (S)-2-Aceto-2-hydroxybutanoate + CO2 (R08648, EC 2.2.1.6). Catalysed by acetolactate synthase I/II/III large subunit: U712_13970, U712_18080; acetolactate synthase I/III small subunit: U712_13965.
7) (S)-2-Aceto-2-hydroxybutanoate <=> (R)-3-Hydroxy-3-methyl-2-oxopentanoate (R05069, EC 1.1.1.86). Catalysed by ketol-acid reductoisomerase: U712_13960.
8) (R)-3-Hydroxy-3-methyl-2-oxopentanoate <=> (R)-2,3-Dihydroxy-3-methylpentanoate. (R)-2,3-Dihydroxy-3-methylpentanoate + NADP+ <=> (R)-3-Hydroxy-3-methyl-2-oxopentanoate + NADPH + H+ (R05068, EC 1.1.1.86). Catalysed by ketol-acid reductoisomerase: U712_13960.
9) (R)-2,3-Dihydroxy-3-methylpentanoate => (S)-3-Methyl-2-oxopentanoic acid. (R)-2,3-Dihydroxy-3-methylpentanoate <=> (S)-3-Methyl-2-oxopentanoic acid + H2O (R05070, EC 4.2.1.9). Catalysed by dihydroxy-acid dehydratase: U712_10570.
10) (S)-3-Methyl-2-oxopentanoic acid => L-Isoleucine. L-Isoleucine + 2-Oxoglutarate <=> (S)-3-Methyl-2-oxopentanoic acid + L-Glutamate (R02199, EC 2.6.1.42). Catalysed by branched-chain amino acid aminotransferase: U712_01215, U712_19475.

Reaction sequence 2
1) 3-Methyl-2-oxobutanoic acid + Acetyl-CoA => alpha-Isopropylmalate. alpha-Isopropylmalate + CoA <=> Acetyl-CoA + 3-Methyl-2-oxobutanoic acid + H2O (R01213, EC 2.3.3.13). Catalysed by 2-isopropylmalate synthase: U712_13955.
2) alpha-Isopropylmalate <=> (2R,3S)-3-Isopropylmalate. alpha-Isopropylmalate <=> 2-Isopropylmaleate + H2O (R03968, EC 4.2.1.33). Catalysed by 3-isopropylmalate/(R)-2-methylmalate dehydratase large subunit: U712_13945; 3-isopropylmalate/(R)-2-methylmalate dehydratase small subunit: U712_13940. Then: (2R,3S)-3-Isopropylmalate <=> 2-Isopropylmaleate + H2O (R04001, EC 4.2.1.33). Catalysed by 3-isopropylmalate/(R)-2-methylmalate dehydratase large subunit: U712_13945; 3-isopropylmalate/(R)-2-methylmalate dehydratase small subunit: U712_13940.
3) (2R,3S)-3-Isopropylmalate => 4-Methyl-2-oxopentanoate. (2R,3S)-3-Isopropylmalate + NAD+ <=> (2S)-2-Isopropyl-3-oxosuccinate + NADH + H+ (R04426, EC 1.1.1.85). Catalysed by 3-isopropylmalate dehydrogenase: U712_13950. Then: 4-Methyl-2-oxopentanoate + CO2 <=> (2S)-2-Isopropyl-3-oxosuccinate (R01652). Non-enzymatic.

Reaction sequence 3 (genes listed for only part of it)
1) Pyruvate => (R)-2-Methylmalate. Reaction R07399.
2) (R)-2-Methylmalate => 2-Methylmaleate. (R)-2-Methylmalate <=> 2-Methylmaleate + H2O (R03896, EC 4.2.1.35). Catalysed by 3-isopropylmalate/(R)-2-methylmalate dehydratase large subunit: U712_13945; 3-isopropylmalate/(R)-2-methylmalate dehydratase small subunit: U712_13940.
3) 2-Methylmaleate => D-erythro-3-Methylmalate. 2-Methylmaleate + H2O <=> D-erythro-3-Methylmalate (R03898, EC 4.2.1.35). Catalysed by 3-isopropylmalate/(R)-2-methylmalate dehydratase large subunit: U712_13945; 3-isopropylmalate/(R)-2-methylmalate dehydratase small subunit: U712_13940.
4) D-erythro-3-Methylmalate => 2-Oxobutanoate. 2-Oxobutanoate + CO2 + NADH + H+ <=> D-erythro-3-Methylmalate + NAD+ (R00994, EC 1.1.1.85). Catalysed by 3-isopropylmalate dehydrogenase: U712_13950.

Further reactions
- L-Threonine => 2-Oxobutanoate. L-Threonine <=> 2-Oxobutanoate + Ammonia (R00996, EC 4.3.1.19). Catalysed by threonine dehydratase: U712_10520.
- 3-Methyl-2-oxobutanoic acid => L-Valine. L-Valine + H2O + NAD+ <=> 3-Methyl-2-oxobutanoic acid + Ammonia + NADH + H+ (R01434, EC 1.4.1.9). Catalysed by leucine dehydrogenase: U712_11735.
- (S)-3-Methyl-2-oxopentanoic acid => L-Isoleucine. L-Isoleucine + NAD+ + H2O <=> (S)-3-Methyl-2-oxopentanoic acid + Ammonia + NADH + H+ (R02196, EC 1.4.1.9). Catalysed by leucine dehydrogenase: U712_11735.
- L-Leucine <=> 4-Methyl-2-oxopentanoate. L-Leucine + H2O + NAD+ <=> 4-Methyl-2-oxopentanoate + Ammonia + NADH + H+ (R01088, EC 1.4.1.9). Catalysed by leucine dehydrogenase: U712_11735.
- L-Leucine <=> 4-Methyl-2-oxopentanoate. L-Leucine + 2-Oxoglutarate <=> 4-Methyl-2-oxopentanoate + L-Glutamate (R01090, EC 2.6.1.42). Catalysed by branched-chain amino acid aminotransferase: U712_01215, U712_19475.

This pathway is Valine, leucine and isoleucine biosynthesis - Bacillus subtilis PY79.
KEGG pathway bsp00290
Class: Metabolism > Amino acid metabolism

Modules complete in this genome
- Valine/isoleucine biosynthesis, pyruvate => valine / 2-oxobutanoate => isoleucine (M00019)
- Isoleucine biosynthesis, threonine => 2-oxobutanoate => isoleucine (M00570)
- Leucine biosynthesis, 2-oxoisovalerate => 2-oxoisocaproate (M00432)
